One subsystem of S68_minglc_871_04-11-2021 (andreas-wagner-uzh/community-assembly-2022), a genome-scale metabolic model of an organism or community that the file does not name: 3 reactions.
The model file names no subsystems; reactions are grouped by the subsystem or pathway that their identifiers have in BiGG, VMH, KEGG or MetaCyc, so a group may be only a fragment of its pathway.

1. Glutathione:oxygen oxidoreductase
   O2 + 2 GSH → H2O2 + gthox  (cytosol)

2. Thiosulfate:thiol sulfurtransferase
   2 GSH + H+ + tsul ⇌ Sulfite + gthox + H2S  (cytosol)

3. rxn12048
   TSH + Dehydroascorbate → L-Ascorbate + TSST  (cytosol)

Subsystem: Glutathione metabolism